Results_151006_Aerobic_0.25_iMM904_NADcorrected_1127_FTHFLm_Rintala_Aerobic_g_m_n_c (tlawrence3/Tasmanian-Devil): Arginine and proline metabolism
Organism: Saccharomyces cerevisiae S288C
14 reactions and 10 genes.
The model file names no subsystems; reactions are grouped by the subsystem or pathway that their identifiers have in BiGG, VMH, KEGG or MetaCyc, so a group may be only a fragment of its pathway.

- N Acetyl L glutamate 5 semialdehyde + L_Glutamate => N2 Acetyl L ornithine + 2_Oxoglutarate in the mitochondrion. Acteylornithine transaminase  irreversible  mitochondrial (EC 2.6.1.11), encoded by ARG8.
- N2 Acetyl L ornithine + L_Glutamate => N Acetyl L glutamate + Ornithine in the mitochondrion. Ornithine transacetylase  irreversible  mitochondrial (EC 2.3.1.35), encoded by ARG7.
- N Acetyl L glutamate => N Acetyl L glutamyl 5 phosphate in the mitochondrion. Acetylglutamate kinase  mitochondrial (EC 2.7.2.8), encoded by ARG56.
- N_Acetylputrescine => N4_Acetylaminobutanal in the cytosol. N acetylputrescine oxygen oxireductase  deaminating (EC 1.4.3.4), no gene assigned.
- N4_Acetylaminobutanal => 4_Acetamidobutanoate in the cytosol. N4 AcetylaminobutanalNAD oxidoreductase (EC 1.2.1.3), no gene assigned.
- N omega L Arginino succinate <=> L_Arginine + Fumarate in the cytosol. Argininosuccinate lyase (EC 4.3.2.1), encoded by ARG4.
- L_Glutamine + Bicarbonate => Carbamoyl_phosphate + L_Glutamate in the cytosol. Carbamoyl-phosphate synthase (glutamine-hydrolysing) (EC 6.3.5.5), encoded by (CPA2 and CPA1) or URA2.
- 2 keto 4 methylthiobutyrate + L_Glutamate => 2_Oxoglutarate + L_Methionine in the cytosol. 2-keto-4-methylthiobutyrate transamination (EC 2.6.1.5, 2.6.1.57), no gene assigned.
- 2_Oxoglutarate + Ornithine => L Glutamate 5 semialdehyde + L_Glutamate in the cytosol. Ornithine transaminase (EC 2.6.1.13), encoded by CAR2.
- 5 Methylthio 5 deoxy D ribose 1 phosphate <=> 5 Methylthio 5 deoxy D ribulose 1 phosphate in the cytosol. 5-methylthioribose-1-phosphate isomerase (EC 5.3.1.23), no gene assigned.
- 5 Methylthio 5 deoxy D ribulose 1 phosphate => 2 3 diketo 5 methylthio 1 phosphopentane in the cytosol. 5-Methylthio-5-deoxy-D-ribulose 1-phosphate dehydratase (EC 4.2.1.109), no gene assigned.
- 1 Pyrroline 5 carboxylate => L_Proline in the cytosol. Pyrroline-5-carboxylate reductase (EC 1.5.1.2), encoded by PRO3.
- L_Proline => 1 Pyrroline 5 carboxylate in the mitochondrion. Proline oxidase  NAD   mitochondrial (EC 1.5.1.2, 1.5.99.8), encoded by PUT1.
- Acetyl_CoA + Spermidine => N1_Acetylspermidine + Coenzyme_A in the cytosol. Spermidine acetyltransferase (EC 2.3.1.57), no gene assigned.